A KEGG organism pathway
Organism: Lactiplantibacillus plantarum subsp. plantarum P-8 (Prokaryotes > Bacteria > Bacilli > Lactiplantibacillus)
The steps and any description are KEGG's general ones. This genome's genes are matched to them by orthology.

Reactions:
* 4-Methylbenzyl alcohol => p-Tolualdehyde. 4-Methylbenzyl alcohol + NAD+ <=> p-Tolualdehyde + NADH + H+ (R05282, EC 1.1.1.90). Catalysed by aryl-alcohol dehydrogenase: LBP_cg2497.
* 2-Methylbenzyl alcohol => 2-Methylbenzaldehyde. 2-Methylbenzyl alcohol + NAD+ <=> 2-Methylbenzaldehyde + NADH + H+ (R05348, EC 1.1.1.90). Catalysed by aryl-alcohol dehydrogenase: LBP_cg2497.
* 3-Methylbenzyl alcohol => 3-Methylbenzaldehyde. 3-Methylbenzyl alcohol + NAD+ <=> 3-Methylbenzaldehyde + NADH + H+ (R05347, EC 1.1.1.90). Catalysed by aryl-alcohol dehydrogenase: LBP_cg2497.
* 2-Hydroxy-5-methyl-cis,cis-muconate <=> 2-Oxo-5-methyl-cis-muconate (R05389, EC 5.3.2.6). Catalysed by 4-oxalocrotonate tautomerase: LBP_cg1318.

The pathway described above: Xylene degradation - Lactiplantibacillus plantarum subsp. plantarum P-8
KEGG pathway lpr00622
Class: Metabolism > Xenobiotics biodegradation and metabolism
